Transport, periplasmatic in Escherichia coli DH1 (part 2 of 6)
Subsystem of AGORA2 Escherichia coli DH1, a genome-scale metabolic model of Escherichia coli DH1, version 2.01. It holds 1158 reactions.

reaction | equation | compartment | EC | gene rule | PMID
ALAGLNtex: L-alanyl-L-glutamine diffusion extracellular to periplasm | L-alanyl-L-glutamine [extracellular space] <=> L-alanyl-L-glutamine [periplasm] | several | - | - | -
ALAGLNabcpp: L-alanyl-L-glutamine transport via ABC system, periplasmatic | L-alanyl-L-glutamine [periplasm] + ATP [cytosol] + H2O [cytosol] => ADP [cytosol] + L-alanyl-L-glutamine [cytosol] + H+ [cytosol] + phosphate [cytosol] | several | - | - | -
ALAGLUtex: L-alanyl-L-glutamate diffusion extracellular to periplasm | L-alanyl-L-glutamate [extracellular space] <=> L-alanyl-L-glutamate [periplasm] | several | - | - | -
ALAGLUabcpp: L-alanyl-L-glutamate transport via ABC system, periplasmatic | L-alanyl-L-glutamate [periplasm] + ATP [cytosol] + H2O [cytosol] => ADP [cytosol] + L-alanyl-L-glutamate [cytosol] + H+ [cytosol] + phosphate [cytosol] | several | - | - | -
ALAGLYtex: L-alanylglycine diffusion extracellular to periplasm | L-alanylglycine [extracellular space] <=> L-alanylglycine [periplasm] | several | - | - | -
ALAGLYabcpp: L-alanylglycine transport via ABC system, periplasmatic | L-alanylglycine [periplasm] + ATP [cytosol] + H2O [cytosol] => ADP [cytosol] + L-alanylglycine [cytosol] + H+ [cytosol] + phosphate [cytosol] | several | - | - | -
ALAHIStex: L-alanyl-L-histidine diffusion extracellular to periplasm | L-alanyl-L-histidine [extracellular space] <=> L-alanyl-L-histidine [periplasm] | several | - | - | -
ALAHISabcpp: L-alanyl-L-histidine transport via ABC system, periplasmatic | L-alanyl-L-histidine [periplasm] + ATP [cytosol] + H2O [cytosol] => ADP [cytosol] + L-alanyl-L-histidine [cytosol] + H+ [cytosol] + phosphate [cytosol] | several | - | - | -
ALALEUtex: L-alanyl-L-leucine diffusion extracellular to periplasm | L-alanyl-L-leucine [extracellular space] <=> L-alanyl-L-leucine [periplasm] | several | - | - | -
ALALEUabcpp: L-alanyl-L-leucine transport via ABC system, periplasmatic | L-alanyl-L-leucine [periplasm] + ATP [cytosol] + H2O [cytosol] => ADP [cytosol] + L-alanyl-L-leucine [cytosol] + H+ [cytosol] + phosphate [cytosol] | several | - | - | -
ALATHRtex: L-alanyl-L-threonine diffusion extracellular to periplasm | L-alanyl-L-threonine [extracellular space] <=> L-alanyl-L-threonine [periplasm] | several | - | - | -
ALATHRabcpp: L-alanyl-L-threonine transport via ABC system, periplasmatic | L-alanyl-L-threonine [periplasm] + ATP [cytosol] + H2O [cytosol] => ADP [cytosol] + L-alanyl-L-threonine [cytosol] + H+ [cytosol] + phosphate [cytosol] | several | - | - | -
ALA_Dtex: D-alanine diffusion extracellular to periplasm | D-alanine [extracellular space] <=> D-alanine [periplasm] | several | - | - | -
DALAt2rpp: D-Alanine Transport via Proton Symport, periplasmatic | D-alanine [periplasm] + H+ [periplasm] <=> D-alanine [cytosol] + H+ [cytosol] | several | - | - | -
ALA_Ltex: L-alanine diffusion extracellular to periplasm | L-alanine [extracellular space] <=> L-alanine [periplasm] | several | - | - | -
ALAPAT4tepp: Transport of Alanine via Pat4, periplasmatic | L-alanine [periplasm] <=> L-alanine [cytosol] | several | - | - | -
ALAt2pp: L-alanine transport in via proton symport, periplasmatic | L-alanine [periplasm] + H+ [periplasm] => L-alanine [cytosol] + H+ [cytosol] | several | - | - | -
ALLTNtex: Allantoin diffusion extracellular to periplasm | Allantoin [extracellular space] <=> Allantoin [periplasm] | several | - | - | -
ALLTNt2rpp: Allatoin transport in via proton symport, periplasmatic | Allantoin [periplasm] + H+ [periplasm] <=> Allantoin [cytosol] + H+ [cytosol] | several | - | - | -
ALPZ_4OH_GLCtex: 4-Hydroxyalprazolam Glucuronide diffusion extracellular to periplasm | 4-Hydroxyalprazolam Glucuronide [extracellular space] <=> 4-Hydroxyalprazolam Glucuronide [periplasm] | several | - | - | -
ALPZ_4OH_GLCt2pp: Glucuronate transport in via proton symport 4-Hydroxyalprazolam Glucuronide, periplasmatic | 4-Hydroxyalprazolam Glucuronide [periplasm] + H+ [periplasm] => 4-Hydroxyalprazolam Glucuronide [cytosol] + H+ [cytosol] | several | - | - | -
ALPZ_4OHtepp: beta-glucuronidase reaction product export 4-Hydroxyalprazolam, periplasmatic | 4-Hydroxyalprazolam [cytosol] => 4-Hydroxyalprazolam [periplasm] | several | - | - | -
ALPZ_4OHtex: 4-Hydroxyalprazolam diffusion extracellular to periplasm | 4-Hydroxyalprazolam [extracellular space] <=> 4-Hydroxyalprazolam [periplasm] | several | - | - | -
ALPZ_AOH_GLCtex: Alpha-Hydroxyalprazolam Glucuronide diffusion extracellular to periplasm | Alpha-Hydroxyalprazolam Glucuronide [extracellular space] <=> Alpha-Hydroxyalprazolam Glucuronide [periplasm] | several | - | - | -
ALPZ_AOH_GLCt2pp: Glucuronate transport in via proton symport Alpha-Hydroxyalprazolam Glucuronide, periplasmatic | Alpha-Hydroxyalprazolam Glucuronide [periplasm] + H+ [periplasm] => Alpha-Hydroxyalprazolam Glucuronide [cytosol] + H+ [cytosol] | several | - | - | -
ALPZ_AOHtepp: beta-glucuronidase reaction product export Alpha-Hydroxyalprazolam, periplasmatic | Alpha-Hydroxyalprazolam [cytosol] => Alpha-Hydroxyalprazolam [periplasm] | several | - | - | -
ALPZ_AOHtex: Alpha-Hydroxyalprazolam diffusion extracellular to periplasm | Alpha-Hydroxyalprazolam [extracellular space] <=> Alpha-Hydroxyalprazolam [periplasm] | several | - | - | -
AM14_GLCtex: Desmethylalfentanil Glucuronide (AM14 Glucuronide) diffusion extracellular to periplasm | Desmethylalfentanil Glucuronide (AM14 Glucuronide) [extracellular space] <=> Desmethylalfentanil Glucuronide (AM14 Glucuronide) [periplasm] | several | - | - | -
AM14_GLCt2pp: Glucuronate transport in via proton symport Desmethylalfentanil Glucuronide (AM14 Glucuronide), periplasmatic | Desmethylalfentanil Glucuronide (AM14 Glucuronide) [periplasm] + H+ [periplasm] => Desmethylalfentanil Glucuronide (AM14 Glucuronide) [cytosol] + H+ [cytosol] | several | - | - | -
AM14tepp: beta-glucuronidase reaction product export Desmethylalfentanil (AM14), periplasmatic | Desmethylalfentanil (AM14) [cytosol] => Desmethylalfentanil (AM14) [periplasm] | several | - | - | -
AM14tex: Desmethylalfentanil (AM14) diffusion extracellular to periplasm | Desmethylalfentanil (AM14) [extracellular space] <=> Desmethylalfentanil (AM14) [periplasm] | several | - | - | -
AM1CCStepp: beta-glucuronidase reaction product export AM1c (cyclosporine), periplasmatic | AM1c (cyclosporine) [cytosol] => AM1c (cyclosporine) [periplasm] | several | - | - | -
AM1CCStex: AM1c (cyclosporine) diffusion extracellular to periplasm | AM1c (cyclosporine) [extracellular space] <=> AM1c (cyclosporine) [periplasm] | several | - | - | -
AM1CGLCtex: AM1c-glucuronide (cyclosporine) diffusion extracellular to periplasm | AM1c-glucuronide (cyclosporine) [extracellular space] <=> AM1c-glucuronide (cyclosporine) [periplasm] | several | - | - | -
AM1CGLCt2pp: Glucuronate transport in via proton symport AM1c-glucuronide (cyclosporine), periplasmatic | AM1c-glucuronide (cyclosporine) [periplasm] + H+ [periplasm] => AM1c-glucuronide (cyclosporine) [cytosol] + H+ [cytosol] | several | - | - | -
AM5_GLCtex: N-(4-Hydroxyphenyl)Propanamide Glucuronide (AM5 Glucuronide) diffusion extracellular to periplasm | N-(4-Hydroxyphenyl)Propanamide Glucuronide (AM5 Glucuronide) [extracellular space] <=> N-(4-Hydroxyphenyl)Propanamide Glucuronide (AM5 Glucuronide) [periplasm] | several | - | - | -
AM5_GLCt2pp: Glucuronate transport in via proton symport N-(4-Hydroxyphenyl)Propanamide Glucuronide (AM5 Glucuronide), periplasmatic | N-(4-Hydroxyphenyl)Propanamide Glucuronide (AM5 Glucuronide) [periplasm] + H+ [periplasm] => N-(4-Hydroxyphenyl)Propanamide Glucuronide (AM5 Glucuronide) [cytosol] + H+ [cytosol] | several | - | - | -
AM5tepp: beta-glucuronidase reaction product export N-(4-Hydroxyphenyl)Propanamide (AM5), periplasmatic | N-(4-Hydroxyphenyl)Propanamide (AM5) [cytosol] => N-(4-Hydroxyphenyl)Propanamide (AM5) [periplasm] | several | - | - | -
AM5tex: N-(4-Hydroxyphenyl)Propanamide (AM5) diffusion extracellular to periplasm | N-(4-Hydroxyphenyl)Propanamide (AM5) [extracellular space] <=> N-(4-Hydroxyphenyl)Propanamide (AM5) [periplasm] | several | - | - | -
AM6_GLCtex: Desmethylnoralfentanil Glucuronide (AM6 Glucuronide) diffusion extracellular to periplasm | Desmethylnoralfentanil Glucuronide (AM6 Glucuronide) [extracellular space] <=> Desmethylnoralfentanil Glucuronide (AM6 Glucuronide) [periplasm] | several | - | - | -
AM6_GLCt2pp: Glucuronate transport in via proton symport Desmethylnoralfentanil Glucuronide (AM6 Glucuronide), periplasmatic | Desmethylnoralfentanil Glucuronide (AM6 Glucuronide) [periplasm] + H+ [periplasm] => Desmethylnoralfentanil Glucuronide (AM6 Glucuronide) [cytosol] + H+ [cytosol] | several | - | - | -
AM6tepp: beta-glucuronidase reaction product export Desmethylnoralfentanil (AM6), periplasmatic | Desmethylnoralfentanil (AM6) [cytosol] => Desmethylnoralfentanil (AM6) [periplasm] | several | - | - | -
AM6tex: Desmethylnoralfentanil (AM6) diffusion extracellular to periplasm | Desmethylnoralfentanil (AM6) [extracellular space] <=> Desmethylnoralfentanil (AM6) [periplasm] | several | - | - | -
AMIO_C_GLCtex: Carboxylamiodarone Glucuronide (M19) diffusion extracellular to periplasm | Carboxylamiodarone Glucuronide (M19) [extracellular space] <=> Carboxylamiodarone Glucuronide (M19) [periplasm] | several | - | - | -
AMIO_C_GLCt2pp: Glucuronate transport in via proton symport Carboxylamiodarone Glucuronide (M19), periplasmatic | Carboxylamiodarone Glucuronide (M19) [periplasm] + H+ [periplasm] => Carboxylamiodarone Glucuronide (M19) [cytosol] + H+ [cytosol] | several | - | - | -
AMIO_Ctepp: beta-glucuronidase reaction product export Carboxylamiodarone (M12), periplasmatic | Carboxylamiodarone (M12) [cytosol] => Carboxylamiodarone (M12) [periplasm] | several | - | - | -
AMIO_Ctex: Carboxylamiodarone (M12) diffusion extracellular to periplasm | Carboxylamiodarone (M12) [extracellular space] <=> Carboxylamiodarone (M12) [periplasm] | several | - | - | -
AMIO_GLCtex: Amiodarone Glucuronide (M16) diffusion extracellular to periplasm | Amiodarone Glucuronide (M16) [extracellular space] <=> Amiodarone Glucuronide (M16) [periplasm] | several | - | - | -
AMIO_GLCt2pp: Glucuronate transport in via proton symport Amiodarone Glucuronide (M16), periplasmatic | Amiodarone Glucuronide (M16) [periplasm] + H+ [periplasm] => Amiodarone Glucuronide (M16) [cytosol] + H+ [cytosol] | several | - | - | -
AMIOtepp: beta-glucuronidase reaction product export Amiodarone, periplasmatic | Amiodarone [cytosol] => Amiodarone [periplasm] | several | - | - | -
AMIOtex: Amiodarone diffusion extracellular to periplasm | Amiodarone [extracellular space] <=> Amiodarone [periplasm] | several | - | - | -
AMNTD_M6_GLCtex: Amantadine M6 Glucuronide diffusion extracellular to periplasm | Amantadine M6 Glucuronide [extracellular space] <=> Amantadine M6 Glucuronide [periplasm] | several | - | - | -
AMNTD_M6_GLCt2pp: Glucuronate transport in via proton symport Amantadine M6 Glucuronide, periplasmatic | Amantadine M6 Glucuronide [periplasm] + H+ [periplasm] => Amantadine M6 Glucuronide [cytosol] + H+ [cytosol] | several | - | - | -
AMNTD_M6tepp: beta-glucuronidase reaction product export Oxidation Product Of M3 M6, periplasmatic | Oxidation Product Of M3 M6 [cytosol] => Oxidation Product Of M3 M6 [periplasm] | several | - | - | -
AMNTD_M6tex: Oxidation Product Of M3 M6 diffusion extracellular to periplasm | Oxidation Product Of M3 M6 [extracellular space] <=> Oxidation Product Of M3 M6 [periplasm] | several | - | - | -
AMN_B_GLY_GLCtex: 4-Aminobenzoylglycine Glucuronide diffusion extracellular to periplasm | 4-Aminobenzoylglycine Glucuronide [extracellular space] <=> 4-Aminobenzoylglycine Glucuronide [periplasm] | several | - | - | -
AMN_B_GLY_GLCt2pp: Glucuronate transport in via proton symport 4-Aminobenzoylglycine Glucuronide, periplasmatic | 4-Aminobenzoylglycine Glucuronide [periplasm] + H+ [periplasm] => 4-Aminobenzoylglycine Glucuronide [cytosol] + H+ [cytosol] | several | - | - | -
AMN_B_GLYtepp: beta-glucuronidase reaction product export 4-Aminobenzoylglycine, periplasmatic | 4-Aminobenzoylglycine [cytosol] => 4-Aminobenzoylglycine [periplasm] | several | - | - | -
AMN_B_GLYtex: 4-Aminobenzoylglycine diffusion extracellular to periplasm | 4-Aminobenzoylglycine [extracellular space] <=> 4-Aminobenzoylglycine [periplasm] | several | - | - | -
ANZPtex: 7-Amino Nitrozepam diffusion extracellular to periplasm | 7-Amino Nitrozepam [extracellular space] <=> 7-Amino Nitrozepam [periplasm] | several | - | - | -
ARAB_Ltex: L-arabinose diffusion extracellular to periplasm | L-arabinose [extracellular space] <=> L-arabinose [periplasm] | several | - | - | -
ARBabcpp: L-arabinose transport via ABC system, periplasmatic | L-arabinose [periplasm] + ATP [cytosol] + H2O [cytosol] => ADP [cytosol] + L-arabinose [cytosol] + H+ [cytosol] + phosphate [cytosol] | several | 3.6.3.17 | - | -
ARBt2rpp: L-arabinose transport via proton symport, periplasmatic | L-arabinose [periplasm] + H+ [periplasm] <=> L-arabinose [cytosol] + H+ [cytosol] | several | - | - | -
ARBTtex: Arbutin diffusion extracellular to periplasm | Arbutin [extracellular space] <=> Arbutin [periplasm] | several | - | - | -
ARBTptspp: arbutin transport via PEP:Pyr PTS, periplasmatic | Arbutin [periplasm] + Phosphoenolpyruvate [cytosol] => Arbutin 6-phosphate [cytosol] + Pyruvate [cytosol] | several | - | - | -
ARG_Ltex: L-arginine diffusion extracellular to periplasm | L-arginine [extracellular space] <=> L-arginine [periplasm] | several | - | - | -
r1667pp: Y+Lat2 Utilized Transport, periplasmatic | L-arginine [periplasm] + Ornithine [cytosol] <=> L-arginine [cytosol] + Ornithine [periplasm] | several | - | - | -
ORNabcpp: ornithine transport via ABC system, periplasmatic | ATP [cytosol] + H2O [cytosol] + Ornithine [periplasm] => ADP [cytosol] + H+ [cytosol] + Ornithine [cytosol] + phosphate [cytosol] | several | 3.6.3.21 | - | -
PTRCORNt7pp: putrescine/ornithine antiporter, periplasmatic | Ornithine [cytosol] + Putrescine [periplasm] <=> Ornithine [periplasm] + Putrescine [cytosol] | several | - | - | -
ORNtex: Ornithine diffusion extracellular to periplasm | Ornithine [extracellular space] <=> Ornithine [periplasm] | several | - | - | -
PTRCtex2pp: putrescine excretion (cytosol to extracellular), periplasmatic | Putrescine [cytosol] => Putrescine [periplasm] | several | - | - | -
PTRCabcpp: Putrescine-ABC transport, periplasmatic | ATP [cytosol] + H2O [cytosol] + Putrescine [periplasm] => ADP [cytosol] + H+ [cytosol] + phosphate [cytosol] + Putrescine [cytosol] | several | 3.6.3.31 | - | -
PTRCt2pp: putrescine transport in via proton symport, periplasmatic | H+ [periplasm] + Putrescine [periplasm] => H+ [cytosol] + Putrescine [cytosol] | several | - | - | -
PTRCtex: Putrescine diffusion extracellular to periplasm | Putrescine [extracellular space] <=> Putrescine [periplasm] | several | - | - | -
ASN_Ltex: L-asparagine diffusion extracellular to periplasm | L-asparagine [extracellular space] <=> L-asparagine [periplasm] | several | - | - | -
ASNt2rpp: L-asparagine reversible transport via proton symport, periplasmatic | L-asparagine [periplasm] + H+ [periplasm] <=> L-asparagine [cytosol] + H+ [cytosol] | several | - | - | -
ASO3tex: arsenite diffusion extracellular to periplasm | arsenite [extracellular space] <=> arsenite [periplasm] | several | - | - | -
ASO3tpp: arsenite transport via diffusion, periplasmatic | arsenite [periplasm] <=> arsenite [cytosol] | several | - | - | -
ASO4tex: arsenate diffusion extracellular to periplasm | arsenate [extracellular space] <=> arsenate [periplasm] | several | - | - | -
ASO4tpp: Arsenate transport via permease, periplasmatic | arsenate [periplasm] <=> arsenate [cytosol] | several | - | - | -
ASP_Ltex: L-aspartate diffusion extracellular to periplasm | L-aspartate [extracellular space] <=> L-aspartate [periplasm] | several | - | - | -
ASPabcpp: L-aspartate transport via ABC system, periplasmatic | L-aspartate [periplasm] + ATP [cytosol] + H2O [cytosol] => ADP [cytosol] + L-aspartate [cytosol] + H+ [cytosol] + phosphate [cytosol] | several | 3.6.3.21 | - | -
ASPt2_2ipp: Aspartate transport via proton symport (2 H) irreversible, periplasmatic | L-aspartate [periplasm] + 2 H+ [periplasm] => L-aspartate [cytosol] + 2 H+ [cytosol] | several | - | - | -
ASPt2_3pp: L-asparate transport via proton symport (3 H), periplasmatic | L-aspartate [periplasm] + 3 H+ [periplasm] => L-aspartate [cytosol] + 3 H+ [cytosol] | several | - | - | -
ATVACIDtepp: beta-glucuronidase reaction product export atorvastatin-acid, periplasmatic | atorvastatin-acid [cytosol] => atorvastatin-acid [periplasm] | several | - | - | -
ATVACIDtex: atorvastatin-acid diffusion extracellular to periplasm | atorvastatin-acid [extracellular space] <=> atorvastatin-acid [periplasm] | several | - | - | -
ATVACYLGLUCtex: atorvastatin-acyl-glucuronide / G2 diffusion extracellular to periplasm | atorvastatin-acyl-glucuronide / G2 [extracellular space] <=> atorvastatin-acyl-glucuronide / G2 [periplasm] | several | - | - | -
ATVACYLGLUCt2pp: Glucuronate transport in via proton symport atorvastatin-acyl-glucuronide / G2, periplasmatic | atorvastatin-acyl-glucuronide / G2 [periplasm] + H+ [periplasm] => atorvastatin-acyl-glucuronide / G2 [cytosol] + H+ [cytosol] | several | - | - | -
ATVETHGLUCtex: atorvastatin-ether-glucuronide -G1 diffusion extracellular to periplasm | atorvastatin-ether-glucuronide -G1 [extracellular space] <=> atorvastatin-ether-glucuronide -G1 [periplasm] | several | - | - | -
ATVETHGLUCt2pp: Glucuronate transport in via proton symport atorvastatin-ether-glucuronide -G1, periplasmatic | atorvastatin-ether-glucuronide -G1 [periplasm] + H+ [periplasm] => atorvastatin-ether-glucuronide -G1 [cytosol] + H+ [cytosol] | several | - | - | -
ATVLACGLUCtex: atorvastatin-lactone-ether-glucuronide / G3 diffusion extracellular to periplasm | atorvastatin-lactone-ether-glucuronide / G3 [extracellular space] <=> atorvastatin-lactone-ether-glucuronide / G3 [periplasm] | several | - | - | -
ATVLACGLUCt2pp: Glucuronate transport in via proton symport atorvastatin-lactone-ether-glucuronide / G3, periplasmatic | atorvastatin-lactone-ether-glucuronide / G3 [periplasm] + H+ [periplasm] => atorvastatin-lactone-ether-glucuronide / G3 [cytosol] + H+ [cytosol] | several | - | - | -
ATVLACtepp: beta-glucuronidase reaction product export atorvastatin-lactone, periplasmatic | atorvastatin-lactone [cytosol] => atorvastatin-lactone [periplasm] | several | - | - | -
ATVLACtex: atorvastatin-lactone diffusion extracellular to periplasm | atorvastatin-lactone [extracellular space] <=> atorvastatin-lactone [periplasm] | several | - | - | -
BHPM_GLCtex: Bis-(P-Hydroxy-Phenyl)-Pyridyl-2-Methane Glucuronide diffusion extracellular to periplasm | Bis-(P-Hydroxy-Phenyl)-Pyridyl-2-Methane Glucuronide [extracellular space] <=> Bis-(P-Hydroxy-Phenyl)-Pyridyl-2-Methane Glucuronide [periplasm] | several | - | - | -
BHPM_GLCt2pp: Glucuronate transport in via proton symport Bis-(P-Hydroxy-Phenyl)-Pyridyl-2-Methane Glucuronide, periplasmatic | Bis-(P-Hydroxy-Phenyl)-Pyridyl-2-Methane Glucuronide [periplasm] + H+ [periplasm] => Bis-(P-Hydroxy-Phenyl)-Pyridyl-2-Methane Glucuronide [cytosol] + H+ [cytosol] | several | - | - | -
BHPMtepp: beta-glucuronidase reaction product export (Bis-(P-Hydroxyphenyl)-Pyridyl-2-Methane, periplasmatic | (Bis-(P-Hydroxyphenyl)-Pyridyl-2-Methane [cytosol] => (Bis-(P-Hydroxyphenyl)-Pyridyl-2-Methane [periplasm] | several | - | - | -
BHPMtex: (Bis-(P-Hydroxyphenyl)-Pyridyl-2-Methane diffusion extracellular to periplasm | (Bis-(P-Hydroxyphenyl)-Pyridyl-2-Methane [extracellular space] <=> (Bis-(P-Hydroxyphenyl)-Pyridyl-2-Methane [periplasm] | several | - | - | -
BILR_355tepp: beta-glucuronidase reaction product export BILR 355, periplasmatic | BILR 355 [cytosol] => BILR 355 [periplasm] | several | - | - | -
BILR_355tex: BILR 355 diffusion extracellular to periplasm | BILR 355 [extracellular space] <=> BILR 355 [periplasm] | several | - | - | -
BILR_M10tex: BILR M10 diffusion extracellular to periplasm | BILR M10 [extracellular space] <=> BILR M10 [periplasm] | several | - | - | -
BILR_M10t2pp: Glucuronate transport in via proton symport BILR M10, periplasmatic | BILR M10 [periplasm] + H+ [periplasm] => BILR M10 [cytosol] + H+ [cytosol] | several | - | - | -
BILR_M12tex: BILR M12 diffusion extracellular to periplasm | BILR M12 [extracellular space] <=> BILR M12 [periplasm] | several | - | - | -
BILR_M12t2pp: Glucuronate transport in via proton symport BILR M12, periplasmatic | BILR M12 [periplasm] + H+ [periplasm] => BILR M12 [cytosol] + H+ [cytosol] | several | - | - | -
BILR_M14tepp: beta-glucuronidase reaction product export BILR M14, periplasmatic | BILR M14 [cytosol] => BILR M14 [periplasm] | several | - | - | -
BILR_M14tex: BILR M14 diffusion extracellular to periplasm | BILR M14 [extracellular space] <=> BILR M14 [periplasm] | several | - | - | -
BILR_M15tex: BILR M15 diffusion extracellular to periplasm | BILR M15 [extracellular space] <=> BILR M15 [periplasm] | several | - | - | -
BILR_M15t2pp: Glucuronate transport in via proton symport BILR M15, periplasmatic | BILR M15 [periplasm] + H+ [periplasm] => BILR M15 [cytosol] + H+ [cytosol] | several | - | - | -
BILR_M16tex: BILR M16 diffusion extracellular to periplasm | BILR M16 [extracellular space] <=> BILR M16 [periplasm] | several | - | - | -
BILR_M16t2pp: Glucuronate transport in via proton symport BILR M16, periplasmatic | BILR M16 [periplasm] + H+ [periplasm] => BILR M16 [cytosol] + H+ [cytosol] | several | - | - | -
BILR_M7tepp: beta-glucuronidase reaction product export BILR M7, periplasmatic | BILR M7 [cytosol] => BILR M7 [periplasm] | several | - | - | -
BILR_M7tex: BILR M7 diffusion extracellular to periplasm | BILR M7 [extracellular space] <=> BILR M7 [periplasm] | several | - | - | -
BSN_GLCtex: Bosentan Glucuronide diffusion extracellular to periplasm | Bosentan Glucuronide [extracellular space] <=> Bosentan Glucuronide [periplasm] | several | - | - | -
BSN_GLCt2pp: Glucuronate transport in via proton symport Bosentan Glucuronide, periplasmatic | Bosentan Glucuronide [periplasm] + H+ [periplasm] => Bosentan Glucuronide [cytosol] + H+ [cytosol] | several | - | - | -
BSNtepp: beta-glucuronidase reaction product export Bosentan, periplasmatic | Bosentan [cytosol] => Bosentan [periplasm] | several | - | - | -
BSNtex: Bosentan diffusion extracellular to periplasm | Bosentan [extracellular space] <=> Bosentan [periplasm] | several | - | - | -
BTNtex: Biotin diffusion extracellular to periplasm | Biotin [extracellular space] <=> Biotin [periplasm] | several | - | - | -
BTNT5rpp: Biotin uptake via permease (reversible), periplasmatic | Biotin [periplasm] <=> Biotin [cytosol] | several | - | - | -
BUTSO3tex: butanesulfonate diffusion extracellular to periplasm | butanesulfonate [extracellular space] <=> butanesulfonate [periplasm] | several | - | - | -
BUTSO3abcpp: butanesulfonate transport via ABC system, periplasmatic | ATP [cytosol] + butanesulfonate [periplasm] + H2O [cytosol] => ADP [cytosol] + butanesulfonate [cytosol] + H+ [cytosol] + phosphate [cytosol] | several | - | - | -
BUTtex: butyrate diffusion extracellular to periplasm | Butyrate [extracellular space] <=> Butyrate [periplasm] | several | - | - | -
BUTt2rpp: Butyrate Transport via Proton Symport, Reversible, periplasmatic | Butyrate [periplasm] + H+ [periplasm] <=> Butyrate [cytosol] + H+ [cytosol] | several | - | - | -
BZAMt2rpp: Benzamide transport via proton symport, periplasm | Benzamide [periplasm] + H+ [periplasm] <=> Benzamide [cytosol] + H+ [cytosol] | several | - | - | -
BZ_GLCtex: Benzoic Acid Glucuronide diffusion extracellular to periplasm | Benzoic Acid Glucuronide [extracellular space] <=> Benzoic Acid Glucuronide [periplasm] | several | - | - | -
BZ_GLCt2pp: Glucuronate transport in via proton symport Benzoic Acid Glucuronide, periplasmatic | Benzoic Acid Glucuronide [periplasm] + H+ [periplasm] => Benzoic Acid Glucuronide [cytosol] + H+ [cytosol] | several | - | - | -
BZtepp: beta-glucuronidase reaction product export Benzoate, periplasmatic | benzoate [cytosol] => benzoate [periplasm] | several | - | - | -
BZtex: benzoate diffusion extracellular to periplasm | benzoate [extracellular space] <=> benzoate [periplasm] | several | - | - | -
C02528tex: chenodeoxycholate diffusion extracellular to periplasm | chenodeoxycholate [extracellular space] <=> chenodeoxycholate [periplasm] | several | - | - | -
BIACt2pp: Bile acid transport, chenodeoxycholate, periplasmatic | chenodeoxycholate [periplasm] + H+ [periplasm] <=> chenodeoxycholate [cytosol] + H+ [cytosol] | several | - | - | -
CA2tex: calcium(2+) diffusion extracellular to periplasm | calcium(2+) [extracellular space] <=> calcium(2+) [periplasm] | several | 3.6.3.8 | - | -
CAt4ipp: Calcium transport via proton antiport, irreversible, periplasmatic | calcium(2+) [periplasm] + H+ [cytosol] => calcium(2+) [cytosol] + H+ [periplasm] | several | - | - | -
CARIBUPGLU_Stex: S-carboxy ibuprofen glucuronide diffusion extracellular to periplasm | S-carboxy ibuprofen glucuronide [extracellular space] <=> S-carboxy ibuprofen glucuronide [periplasm] | several | - | - | -
CARIBUPGLU_St2pp: Glucuronate transport in via proton symport (in),S-carboxy ibuprofen glucuronide, periplasmatic | S-carboxy ibuprofen glucuronide [periplasm] + H+ [periplasm] => S-carboxy ibuprofen glucuronide [cytosol] + H+ [cytosol] | several | - | - | -
CARIBUP_Stepp: beta-glucuronidase reaction product export,S-carboxy ibuprofen, periplasmatic | S-carboxy ibuprofen [cytosol] => S-carboxy ibuprofen [periplasm] | several | - | - | -
CARIBUP_Stex: S-carboxy ibuprofen diffusion extracellular to periplasm | S-carboxy ibuprofen [extracellular space] <=> S-carboxy ibuprofen [periplasm] | several | - | - | -
CBL1tex: Cob(I)alamin diffusion extracellular to periplasm | Cob(I)alamin [extracellular space] <=> Cob(I)alamin [periplasm] | several | - | - | -
CBL1abcpp: Cob(1)alamin transport via ABC system, periplasmatic | ATP [cytosol] + Cob(I)alamin [periplasm] + H2O [cytosol] => ADP [cytosol] + Cob(I)alamin [cytosol] + H+ [cytosol] + phosphate [cytosol] | several | 3.6.3.33 | - | -
CBl1tepp: Cobalamin secretion, periplasmatic | Cob(I)alamin [cytosol] => Cob(I)alamin [periplasm] | several | - | - | -
CBL2tex: Cob(II)alamin diffusion extracellular to periplasm | Cob(II)alamin [extracellular space] <=> Cob(II)alamin [periplasm] | several | - | - | -
CBL2abcpp: Cob(II)alamin transport via ABC system, periplasmatic | ATP [cytosol] + Cob(II)alamin [periplasm] + H2O [cytosol] => ADP [cytosol] + Cob(II)alamin [cytosol] + H+ [cytosol] + phosphate [cytosol] | several | - | - | -
CBZ_GLCtex: Carbamazepine Glucuronide diffusion extracellular to periplasm | Carbamazepine Glucuronide [extracellular space] <=> Carbamazepine Glucuronide [periplasm] | several | - | - | -
CBZ_GLCt2pp: Glucuronate transport in via proton symport Carbamazepine Glucuronide, periplasmatic | Carbamazepine Glucuronide [periplasm] + H+ [periplasm] => Carbamazepine Glucuronide [cytosol] + H+ [cytosol] | several | - | - | -
CBZtepp: beta-glucuronidase reaction product export Carbamazepine, periplasmatic | Carbamazepine [cytosol] => Carbamazepine [periplasm] | several | - | - | -
CBZtex: Carbamazepine diffusion extracellular to periplasm | Carbamazepine [extracellular space] <=> Carbamazepine [periplasm] | several | - | - | -
CD2abc1pp: cadmium transport out via ABC system, periplasmatic | ATP [cytosol] + Cadmium [cytosol] + H2O [cytosol] => ADP [cytosol] + Cadmium [periplasm] + H+ [cytosol] + phosphate [cytosol] | several | - | - | -
CD2tex: Cadmium diffusion extracellular to periplasm | Cadmium [extracellular space] <=> Cadmium [periplasm] | several | - | - | -
CD6168_GLCtex: CD6168 Glucuronide diffusion extracellular to periplasm | CD6168 Glucuronide [extracellular space] <=> CD6168 Glucuronide [periplasm] | several | - | - | -
CD6168_GLCt2pp: Glucuronate transport in via proton symport CD6168 Glucuronide, periplasmatic | CD6168 Glucuronide [periplasm] + H+ [periplasm] => CD6168 Glucuronide [cytosol] + H+ [cytosol] | several | - | - | -
CD6168tepp: beta-glucuronidase reaction product export CD6168, periplasmatic | CD6168 [cytosol] => CD6168 [periplasm] | several | - | - | -
CD6168tex: CD6168 diffusion extracellular to periplasm | CD6168 [extracellular space] <=> CD6168 [periplasm] | several | - | - | -
CGLYtex: L-cysteinylglycine diffusion extracellular to periplasm | L-cysteinylglycine [extracellular space] <=> L-cysteinylglycine [periplasm] | several | - | - | -
CGLYabcpp: L-cysteinylglycine transport via ABC system, periplasmatic | ATP [cytosol] + L-cysteinylglycine [periplasm] + H2O [cytosol] => ADP [cytosol] + L-cysteinylglycine [cytosol] + H+ [cytosol] + phosphate [cytosol] | several | - | - | -
CHLPHNCL_GLCtex: Chloramphenicol 3-Glucuronide diffusion extracellular to periplasm | Chloramphenicol 3-Glucuronide [extracellular space] <=> Chloramphenicol 3-Glucuronide [periplasm] | several | - | - | -
CHLPHNCL_GLCt2pp: Glucuronate transport in via proton symport Chloramphenicol 3-Glucuronide, periplasmatic | Chloramphenicol 3-Glucuronide [periplasm] + H+ [periplasm] => Chloramphenicol 3-Glucuronide [cytosol] + H+ [cytosol] | several | - | - | -
CHLPHNCLtepp: beta-glucuronidase reaction product export Chloramphenicol, periplasmatic | Chloramphenicol [cytosol] => Chloramphenicol [periplasm] | several | - | - | -
CHLPHNCLtex: Chloramphenicol diffusion extracellular to periplasm | Chloramphenicol [extracellular space] <=> Chloramphenicol [periplasm] | several | - | - | -
CHOLATEtex: Cholate diffusion extracellular to periplasm | Cholate [extracellular space] <=> Cholate [periplasm] | several | - | - | -
BIACt1pp: Bile acid transport, cholate, periplasmatic | Cholate [periplasm] + H+ [periplasm] <=> Cholate [cytosol] + H+ [cytosol] | several | - | - | -
CHOLtex: Choline diffusion extracellular to periplasm | Choline [extracellular space] <=> Choline [periplasm] | several | - | - | -
CHLt2rpp: choline transport via proton symport, reversible, periplasmatic | Choline [periplasm] + H+ [periplasm] <=> Choline [cytosol] + H+ [cytosol] | several | - | - | -
CITtex: Citrate diffusion extracellular to periplasm | Citrate [extracellular space] <=> Citrate [periplasm] | several | - | - | -
CITt7pp: Citrate transport via succinate antiport, periplasmatic | Citrate [periplasm] + Succinate [cytosol] <=> Citrate [cytosol] + Succinate [periplasm] | several | - | - | -
SUCCt2_2pp: succinate transport via proton symport (2 H), periplasmatic | 2 H+ [periplasm] + Succinate [periplasm] => 2 H+ [cytosol] + Succinate [cytosol] | several | - | - | -
SUCCtpp: Succinate transport via diffusion, periplasmatic | Succinate [cytosol] <=> Succinate [periplasm] | several | - | - | -
SUCCt2_3pp: Succintate transport via proton symport (3 H), periplasmatic | 3 H+ [periplasm] + Succinate [periplasm] => 3 H+ [cytosol] + Succinate [cytosol] | several | - | - | -
SUCCtex: Succinate diffusion extracellular to periplasm | Succinate [extracellular space] <=> Succinate [periplasm] | several | - | - | -
FEDCabcpp: iron (III) dicitrate transport via ABC system, periplasmatic | ATP [cytosol] + 2 Citrate [periplasm] + Fe3+ [periplasm] + H2O [cytosol] => ADP [cytosol] + 2 Citrate [cytosol] + Fe3+ [cytosol] + H+ [cytosol] + phosphate [cytosol] | several | - | - | -
CLCXB_C_GLCtex: Carboxycelecoxib Glucuronide diffusion extracellular to periplasm | Carboxycelecoxib Glucuronide [extracellular space] <=> Carboxycelecoxib Glucuronide [periplasm] | several | - | - | -
CLCXB_C_GLCt2pp: Glucuronate transport in via proton symport Carboxycelecoxib Glucuronide, periplasmatic | Carboxycelecoxib Glucuronide [periplasm] + H+ [periplasm] => Carboxycelecoxib Glucuronide [cytosol] + H+ [cytosol] | several | - | - | -
CLCXB_Ctepp: beta-glucuronidase reaction product export Carboxycelecoxib, periplasmatic | Carboxycelecoxib [cytosol] => Carboxycelecoxib [periplasm] | several | - | - | -
CLCXB_Ctex: Carboxycelecoxib diffusion extracellular to periplasm | Carboxycelecoxib [extracellular space] <=> Carboxycelecoxib [periplasm] | several | - | - | -
CLCXB_GLCtex: Celecoxib Glucuronide diffusion extracellular to periplasm | Celecoxib Glucuronide [extracellular space] <=> Celecoxib Glucuronide [periplasm] | several | - | - | -
CLCXB_GLCt2pp: Glucuronate transport in via proton symport Celecoxib Glucuronide, periplasmatic | Celecoxib Glucuronide [periplasm] + H+ [periplasm] => Celecoxib Glucuronide [cytosol] + H+ [cytosol] | several | - | - | -
CLCXBtepp: beta-glucuronidase reaction product export Celecoxib, periplasmatic | Celecoxib [cytosol] => Celecoxib [periplasm] | several | - | - | -
CLCXBtex: Celecoxib diffusion extracellular to periplasm | Celecoxib [extracellular space] <=> Celecoxib [periplasm] | several | - | - | -
CLOBI_Ctepp: beta-glucuronidase reaction product export Clopidogrel Carboxylic Acid, periplasmatic | Clopidogrel Carboxylic Acid [cytosol] => Clopidogrel Carboxylic Acid [periplasm] | several | - | - | -
CLOBI_Ctex: Clopidogrel Carboxylic Acid diffusion extracellular to periplasm | Clopidogrel Carboxylic Acid [extracellular space] <=> Clopidogrel Carboxylic Acid [periplasm] | several | - | - | -
CLOBI_GLCtex: Clopidogrel Acyl-Beta-D-Glucuronide diffusion extracellular to periplasm | Clopidogrel Acyl-Beta-D-Glucuronide [extracellular space] <=> Clopidogrel Acyl-Beta-D-Glucuronide [periplasm] | several | - | - | -
CLOBI_GLCt2pp: Glucuronate transport in via proton symport Clopidogrel Acyl-Beta-D-Glucuronide, periplasmatic | Clopidogrel Acyl-Beta-D-Glucuronide [periplasm] + H+ [periplasm] => Clopidogrel Acyl-Beta-D-Glucuronide [cytosol] + H+ [cytosol] | several | - | - | -
CLtex: Chloride diffusion extracellular to periplasm | Chloride [extracellular space] <=> Chloride [periplasm] | several | - | - | -
r2137pp: Major Facilitator(MFS) TCDB:2.A.1.14.6, periplasmatic | Chloride [periplasm] <=> Chloride [cytosol] | several | - | - | -
CO2tex: carbon dioxide diffusion extracellular to periplasm | CO2 [extracellular space] <=> CO2 [periplasm] | several | - | - | -
CO2tpp: CO2 Transporter via Diffusion, periplasmatic | CO2 [periplasm] <=> CO2 [cytosol] | several | - | - | -
COBALT2tex: Co2+ diffusion extracellular to periplasm | Co2+ [extracellular space] <=> Co2+ [periplasm] | several | - | - | -
COBALTt5pp: cobalt transport in/out via permease (no H+), periplasmatic | Co2+ [cytosol] <=> Co2+ [periplasm] | several | - | - | -
CRNtex: L-Carnitine diffusion extracellular to periplasm | L-Carnitine [extracellular space] <=> L-Carnitine [periplasm] | several | - | - | -
CRNt7pp: Carnitine/butyrobetaine antiporter, periplasmatic | L-Carnitine [periplasm] + gamma-butyrobetaine [cytosol] <=> L-Carnitine [cytosol] + gamma-butyrobetaine [periplasm] | several | - | - | -
GBBTNtex: gamma-butyrobetaine diffusion extracellular to periplasm | gamma-butyrobetaine [extracellular space] <=> gamma-butyrobetaine [periplasm] | several | - | - | -
CRVSM1tepp: beta-glucuronidase reaction product export cerivastatin-M1, periplasmatic | cerivastatin-M1 [cytosol] => cerivastatin-M1 [periplasm] | several | - | - | -
CRVSM1tex: cerivastatin-M1 diffusion extracellular to periplasm | cerivastatin-M1 [extracellular space] <=> cerivastatin-M1 [periplasm] | several | - | - | -
CRVSM23tepp: beta-glucuronidase reaction product export cerivastatin-M23, periplasmatic | cerivastatin-M23 [cytosol] => cerivastatin-M23 [periplasm] | several | - | - | -
CRVSM23tex: cerivastatin-M23 diffusion extracellular to periplasm | cerivastatin-M23 [extracellular space] <=> cerivastatin-M23 [periplasm] | several | - | - | -
CSNtex: cytosine diffusion extracellular to periplasm | cytosine [extracellular space] <=> cytosine [periplasm] | several | - | - | -
CSNt2pp: cytosine transport in via proton symport, periplasmatic | cytosine [periplasm] + H+ [periplasm] => cytosine [cytosol] + H+ [cytosol] | several | - | - | -
CTBTtex: crotonobetaine diffusion extracellular to periplasm | crotonobetaine [extracellular space] <=> crotonobetaine [periplasm] | several | - | - | -
CTBTtpp: Crotonobetaine transport, periplasmatic | crotonobetaine [cytosol] => crotonobetaine [periplasm] | several | - | - | -
CU2tex: Cu2+ diffusion extracellular to periplasm | Cu2+ [extracellular space] <=> Cu2+ [periplasm] | several | - | - | -
Cuabcpp: Copper transport via ABC system, periplasmatic | ATP [cytosol] + Cu2+ [periplasm] + H2O [cytosol] => ADP [cytosol] + Cu2+ [cytosol] + H+ [cytosol] + phosphate [cytosol] | several | - | - | -
Cut1pp: Copper export via ATPase, periplasmatic | ATP [cytosol] + Cu2+ [cytosol] + H2O [cytosol] => ADP [cytosol] + Cu2+ [periplasm] + H+ [cytosol] + phosphate [cytosol] | several | - | - | -